EMBL GEMs Campylobacter fetus subsp testudinum 03 427: Tyrosine, Tryptophan, and Phenylalanine Metabolism
Organism: Campylobacter fetus subsp testudinum 03 427
19 reactions and 18 genes.
The model file names no subsystems; reactions are grouped by the subsystem or pathway that their identifiers have in BiGG, VMH, KEGG or MetaCyc, so a group may be only a fragment of its pathway.

1. 3-deoxy-D-arabino-heptulosonate 7-phosphate synthetase (DDPA), EC 2.5.1.54
   D-Erythrose 4-phosphate + H2O + Phosphoenolpyruvate → 2-Dehydro-3-deoxy-D-arabino-heptonate 7-phosphate + Phosphate  (cytosol)
   Genes: WP_023384755.1

2. 3-dehydroquinate synthase (DHQS), EC 4.2.3.4
   2-Dehydro-3-deoxy-D-arabino-heptonate 7-phosphate → 3-Dehydroquinate + Phosphate  (cytosol)
   Genes: WP_023385038.1

3. 3-dehydroquinate dehydratase, irreversible (DHQTi), EC 4.2.1.10
   3-Dehydroquinate → 3-Dehydroshikimate + H2O  (cytosol)
   Genes: WP_023385899.1

4. Shikimate dehydrogenase (SHK3Dr), EC 1.1.1.282
   3-Dehydroshikimate + H+ + Nicotinamide adenine dinucleotide phosphate - reduced ⇌ Nicotinamide adenine dinucleotide phosphate + Shikimate  (cytosol)
   Genes: WP_023385415.1

5. Shikimate kinase (SHKK), EC 2.7.1.71
   ATP + Shikimate → ADP + H+ + Shikimate 5-phosphate  (cytosol)
   Genes: WP_023385665.1

6. 3-phosphoshikimate 1-carboxyvinyltransferase (PSCVT), EC 2.5.1.19
   Phosphoenolpyruvate + Shikimate 5-phosphate ⇌ 5-O-(1-Carboxyvinyl)-3-phosphoshikimate + Phosphate  (cytosol)
   Genes: WP_023385568.1

7. Chorismate synthase (CHORS), EC 4.2.3.5
   5-O-(1-Carboxyvinyl)-3-phosphoshikimate → Chorismate + Phosphate  (cytosol)
   Genes: WP_023386211.1

8. Anthranilate synthase (ANS), EC 4.1.3.27
   Chorismate + L-Glutamine → Anthranilate + L-Glutamate + H+ + Pyruvate  (cytosol)
   Genes: WP_023384405.1 or WP_023384406.1

9. Anthranilate phosphoribosyltransferase (ANPRT), EC 2.4.2.18
   Anthranilate + 5-Phospho-alpha-D-ribose 1-diphosphate → Diphosphate + N-(5-Phospho-D-ribosyl)anthranilate  (cytosol)
   Genes: WP_023384405.1 or WP_023384406.1

10. Phosphoribosylanthranilate isomerase (irreversible) (PRAIi), EC 5.3.1.24
   N-(5-Phospho-D-ribosyl)anthranilate → 1-(2-Carboxyphenylamino)-1-deoxy-D-ribulose 5-phosphate  (cytosol)
   Genes: WP_023384407.1

11. Indole-3-glycerol-phosphate synthase (IGPS), EC 4.1.1.48
   1-(2-Carboxyphenylamino)-1-deoxy-D-ribulose 5-phosphate + H+ → C'-(3-Indolyl)-glycerol 3-phosphate + CO2 + H2O  (cytosol)
   Genes: WP_023384407.1 or WP_023384764.1

12. Tryptophan synthase (indoleglycerol phosphate) (TRPS1), EC 4.2.1.20
   C'-(3-Indolyl)-glycerol 3-phosphate + L-Serine → Glyceraldehyde 3-phosphate + H2O + L-Tryptophan  (cytosol)
   Genes: WP_023384408.1 and WP_023384409.1

13. Tryptophan synthase (indoleglycerol phosphate) (TRPS3), EC 4.2.1.20
   C'-(3-Indolyl)-glycerol 3-phosphate → Glyceraldehyde 3-phosphate + Indole  (cytosol)
   Genes: WP_023384409.1

14. Tryptophan synthase (indole) (TRPS2), EC 4.2.1.20
   Indole + L-Serine → H2O + L-Tryptophan  (cytosol)
   Genes: WP_023384408.1

15. Phenylalanine transaminase (PHETA1), EC 2.6.1.9
   2-Oxoglutarate + L-Phenylalanine ⇌ L-Glutamate + Phenylpyruvate  (cytosol)
   Genes: WP_023384294.1 or WP_023384342.1 or WP_023385094.1

16. Tyrosine transaminase (TYRTA), EC 2.6.1.1, 2.6.1.5, 2.6.1.57
   2-Oxoglutarate + L-Tyrosine ⇌ 3-(4-Hydroxyphenyl)pyruvate + L-Glutamate  (cytosol)
   Genes: WP_023384294.1 or WP_023385094.1

17. Chorismate mutase (CHORM), EC 5.4.99.5
   Chorismate → Prephenate  (cytosol)
   Genes: WP_023384296.1

18. Prephenate dehydrogenase (PPND), EC 1.3.1.12
   Nicotinamide adenine dinucleotide + Prephenate → 3-(4-Hydroxyphenyl)pyruvate + CO2 + Nicotinamide adenine dinucleotide - reduced  (cytosol)
   Genes: WP_023385895.1

19. Prephenate dehydratase (PPNDH), EC 4.2.1.91
   H+ + Prephenate → CO2 + H2O + Phenylpyruvate  (cytosol)
   Genes: WP_023384296.1

Genes: WP_023384405.1, WP_023384406.1, WP_023384296.1, WP_023386211.1, WP_023384755.1, WP_023385038.1, WP_023385899.1, WP_023384407.1, WP_023384764.1, WP_023384294.1, WP_023384342.1, WP_023385094.1, WP_023385895.1, WP_023385568.1, WP_023385415.1, WP_023385665.1, WP_023384408.1, WP_023384409.1